77635.0 (lanl/friendlyNets): Pantothenate and CoA biosynthesis
Organism: Bifidobacterium subtile
15 reactions and 9 genes.
The model file names no subsystems; reactions are grouped by the subsystem or pathway that their identifiers have in BiGG, VMH, KEGG or MetaCyc, so a group may be only a fragment of its pathway.

- apo-ACP + CoA <-> Adenosine 3-5-bisphosphate + ACP in the cytosol. CoA:apo-[acyl-carrier-protein] pantetheinephosphotransferase (EC 2.7.8.-, 2.7.8.7), encoded by QOL36041.1.
- PAN + ATP -> ADP + H+ + 4-phosphopantothenate in the cytosol. ATP:pantothenate 4'-phosphotransferase (EC 2.7.1.33), encoded by QOL36838.1.
- CTP + L-Cysteine + 4-phosphopantothenate -> (R)-4'-Phosphopantothenoyl-L-cysteine + PPi + CMP + 2 H+ in the cytosol. (R)-4'-Phosphopantothenate:L-cysteine ligase (EC 6.3.2.5), encoded by QOL37720.1.
- H+ + (R)-4'-Phosphopantothenoyl-L-cysteine -> CO2 + Phosphopantetheine in the cytosol. N-[(R)-4'-Phosphopantothenoyl]-L-cysteine carboxy-lyase (EC 4.1.1.36), encoded by QOL37720.1.
- Phosphopantetheine + ATP -> PPi + Dephospho-CoA in the cytosol. ATP:pantetheine-4'-phosphate adenylyltransferase (EC 2.7.7.3), encoded by QOL36700.1.
- Dephospho-CoA + ATP -> ADP + CoA + H+ in the cytosol. ATP:dephospho-CoA 3'-phosphotransferase (EC 2.7.1.24), encoded by QOL37601.1.
- ATP + L-Cysteine + 4-phosphopantothenate -> PPi + AMP + 2 H+ + (R)-4'-Phosphopantothenoyl-L-cysteine in the cytosol. (R)-4'-Phosphopantothenate:L-cysteine ligase (EC 6.3.2.5, 6.3.2.51), encoded by QOL37720.1.
- N-Pantothenoylcysteine + ATP -> ADP + H+ + (R)-4'-Phosphopantothenoyl-L-cysteine in the cytosol. ATP:pantothenate 4'-phosphotransferase (EC 2.7.1.33), encoded by QOL36838.1.
- Pantoate + NADP <-> 2-Dehydropantoate + NADPH + H+ in the cytosol. (R)-Pantoate:NADP+ 2-oxidoreductase (EC 1.1.1.169), encoded by QOL36007.1 or QOL36524.1.
- Pantetheine + ATP -> ADP + H+ + Phosphopantetheine in the cytosol. ATP:pantothenate 4'-phosphotransferase (EC 2.7.1.33, 2.7.1.34), encoded by QOL36838.1.
- ALCTT + NADPH + H+ <-> NADP + 2,3-Dihydroxy-isovalerate in the cytosol. 2,3-Dihydroxy-3-methylbutanoate:NADP+ oxidoreductase (isomerizing) (EC 1.1.1.86), encoded by QOL36146.1.
- 2,3-Dihydroxy-isovalerate -> 3-Methyl-2-oxobutanoate + H2O in the cytosol. 2,3-Dihydroxy-3-methylbutanoate hydro-lyase (EC 4.2.1.9), encoded by QOL37102.1.
- H2O + 3-Methyl-2-oxobutanoate + 5-10-Methylenetetrahydrofolate -> Tetrahydrofolate + 2-Dehydropantoate in the cytosol. 5,10-Methylenetetrahydrofolate:3-methyl-2-oxobutanoate hydroxymethyltransferase (EC 2.1.2.11), no gene assigned.
- ATP + Pantoate -> ADP + H+ + (2R)-2-hydroxy-3,3-dimethyl-4-(phosphonatooxy)butanoate in the cytosol. ATP:(R)-pantoate 4-phosphotransferase (EC 2.7.1.169), no gene assigned.
- (2R)-2-hydroxy-3,3-dimethyl-4-(phosphonatooxy)butanoate + ATP + beta-Alanine -> PPi + AMP + 2 H+ + 4-phosphopantothenate in the cytosol. (R)-4-phosphopantoate:beta-alanine ligase (AMP-forming) (EC 6.3.2.36), no gene assigned.

Genes: QOL37720.1, QOL37102.1, QOL37601.1, QOL36700.1, QOL36041.1, QOL36838.1, QOL36007.1, QOL36524.1, QOL36146.1